One subsystem of SRR9206140.asm1 (Gibbons-Lab/2021_microbiome_course_data), a genome-scale metabolic model of an organism or community that the file does not name: 8 reactions and 7 genes.
The model file names no subsystems; reactions are grouped by the subsystem or pathway that their identifiers have in BiGG, VMH, KEGG or MetaCyc, so a group may be only a fragment of its pathway.

reaction | equation | compartment | EC | gene rule | PMID
Adenylate kinase (d form) | DAMP + DATP ⇌ 2 DADP | cytosol | - | k141_60_30 | -
ADPglucose diphosphatase | ADPglucose + H2O → AMP + D-Glucose 1-phosphate + 2 H+ | cytosol | 3.6.1.13, 3.6.1.21, 3.6.1.9 | - | -
3'-Phospho-5'-adenylyl sulfate 3'-phosphohydrolase | H2O + 3'-Phosphoadenylyl sulfate → Adenosine 5'-phosphosulfate + Phosphate | cytosol | 3.1.3.7 | k141_0_76 | -
Adenylate kinase | CMP + CTP ⇌ 2 CDP | cytosol | - | k141_60_30 | -
Adenylate kinase | CTP + DCMP ⇌ CDP + DCDP | cytosol | - | k141_60_30 | -
Nucleoside-diphosphatase (dUDP) | DUDP + H2O → DUMP + H+ + Phosphate | cytosol | 3.6.1.23 | k141_133_19 | -
Nucleoside-diphosphate kinase (ATP dIDP) | ATP + DIDP; 2'-deoxyinosine-5'-diphosphate(3-) ⇌ ADP + DITP(4-) | cytosol | 2.7.4.6 | k141_56_16 or k141_60_30 | -
Sulfate adenylyltransferase | ATP + H+ + Sulfate → Adenosine 5'-phosphosulfate + Diphosphate | cytosol | 2.7.7.4 | k141_0_78 or (k141_0_79 and k141_0_80) | -

Subsystem: Nucleotides